One subsystem of EMBL GEMs Kallipyga massiliensis ph2, a genome-scale metabolic model of Kallipyga massiliensis ph2: 60 reactions and 32 genes.
The model file names no subsystems; reactions are grouped by the subsystem or pathway that their identifiers have in BiGG, VMH, KEGG or MetaCyc, so a group may be only a fragment of its pathway.

- L-Aspartate + Fumarate => H+ + Iminoaspartate + Succinate in the cytosol. L-aspartate oxidase (EC 1.5.99), no gene assigned.
- Dihydroxyacetone phosphate + Iminoaspartate => 2 H2O + Phosphate + Quinolinate in the cytosol. Quinolinate synthase (EC 2.5.1.72), no gene assigned.
- 2 H+ + 5-Phospho-alpha-D-ribose 1-diphosphate + Quinolinate => CO2 + Nicotinate D-ribonucleotide + Diphosphate in the cytosol. Nicotinate-nucleotide diphosphorylase (carboxylating) (EC 2.4.2.19), no gene assigned.
- D-Ribulose 5-phosphate => 3,4-dihydroxy-2-butanone 4-phosphate + Formate + H+ in the cytosol. 3,4-Dihydroxy-2-butanone-4-phosphate synthase (EC 4.1.99.12), encoded by WP_051010911.1.
- 4-(1-D-Ribitylamino)-5-aminouracil + 3,4-dihydroxy-2-butanone 4-phosphate => 6,7-Dimethyl-8-(1-D-ribityl)lumazine + 2 H2O + Phosphate in the cytosol. Riboflavin synthase (EC 2.5.1.78), encoded by WP_019134597.1 or (WP_019134597.1 and WP_019134599.1).
- 2 6,7-Dimethyl-8-(1-D-ribityl)lumazine => 4-(1-D-Ribitylamino)-5-aminouracil + Riboflavin in the cytosol. Riboflavin synthase (EC 2.5.1.9), encoded by WP_019134597.1 or (WP_019134597.1 and WP_019134599.1).
- ATP + Riboflavin => ADP + FMN + H+ in the cytosol. Riboflavin kinase (EC 2.7.1.26), encoded by WP_019134363.1.
- ATP + FMN + H+ => FAD + Diphosphate in the cytosol. FMN adenylyltransferase (EC 2.7.7.2), encoded by WP_019134363.1.
- FMN + H+ + NADH => Reduced FMN + NAD+ in the cytosol. FMN reductase (EC 1.5.1.42), encoded by WP_019133460.1.
- ATP + Dihydropteroate + L-Glutamate => ADP + 7,8-Dihydrofolate + H+ + Phosphate in the cytosol. Dihydrofolate synthase (EC 6.3.2.17), encoded by WP_019133839.1 or WP_019134193.1.
- 7,8-Dihydrofolate + H+ + NADPH <=> NADP+ + 5,6,7,8-Tetrahydrofolate in the cytosol. Dihydrofolate reductase (EC 1.5.1.3), encoded by WP_081585099.1.
- Glyceraldehyde 3-phosphate + H+ + Pyruvate => CO2 + 1-deoxy-D-xylulose 5-phosphate in the cytosol. 1-deoxy-D-xylulose 5-phosphate synthase (EC 2.2.1.7), no gene assigned.
- 1-deoxy-D-xylulose 5-phosphate + H+ + NADPH => 2-C-methyl-D-erythritol 4-phosphate + NADP+ in the cytosol. 1-deoxy-D-xylulose reductoisomerase (EC 1.1.1.267), no gene assigned.
- 2-C-methyl-D-erythritol 4-phosphate + CTP + H+ => 4-(cytidine 5'-diphospho)-2-C-methyl-D-erythritol + Diphosphate in the cytosol. 2-C-methyl-D-erythritol 4-phosphate cytidylyltransferase (EC 2.7.7.60), encoded by WP_081585208.1.
- 4-(cytidine 5'-diphospho)-2-C-methyl-D-erythritol + ATP => 2-phospho-4-(cytidine 5'-diphospho)-2-C-methyl-D-erythritol + ADP + H+ in the cytosol. 4-(cytidine 5'-diphospho)-2-C-methyl-D-erythritol kinase (EC 2.7.1.148), encoded by WP_019133344.1.
- 2-phospho-4-(cytidine 5'-diphospho)-2-C-methyl-D-erythritol => 2-C-methyl-D-erythritol 2,4-cyclodiphosphate + CMP in the cytosol. 2-C-methyl-D-erythritol 2,4-cyclodiphosphate synthase (EC 4.6.1.12), encoded by WP_034579907.1.
- 2-C-methyl-D-erythritol 2,4-cyclodiphosphate + NADH => 1-hydroxy-2-methyl-2-(E)-butenyl 4-diphosphate + H2O + NAD+ in the cytosol. 2C-methyl-D-erythritol 2,4 cyclodiphosphate dehydratase, encoded by WP_034579030.1.
- H+ + 1-hydroxy-2-methyl-2-(E)-butenyl 4-diphosphate + NADH => Dimethylallyl diphosphate + H2O + NAD+ in the cytosol. 1-hydroxy-2-methyl-2-(E)-butenyl 4-diphosphate reductase (dmpp) (EC 1.17.1.2), encoded by WP_019134389.1.
- Dimethylallyl diphosphate + Isopentenyl diphosphate => Geranyl diphosphate + Diphosphate in the cytosol. Dimethylallyltranstransferase (EC 2.5.1.1), encoded by WP_081585161.1.
- Geranyl diphosphate + Isopentenyl diphosphate => Farnesyl diphosphate + Diphosphate in the cytosol. Geranyltranstransferase (EC 2.5.1.10), encoded by WP_081585161.1.
- Farnesyl diphosphate + 5 Isopentenyl diphosphate => All-trans-Octaprenyl diphosphate + 5 Diphosphate in the cytosol. Octaprenyl pyrophosphate synthase (EC 2.5.1.90), no gene assigned.
- 1,4-Dihydroxy-2-naphthoate + All-trans-Octaprenyl diphosphate => 2-Demethylmenaquinone 8 + CO2 + H+ + Diphosphate in the cytosol. 1,4-dihydroxy-2-naphthoate octaprenyltransferase, no gene assigned.
- 2-Demethylmenaquinone 8 + S-Adenosyl-L-methionine => S-Adenosyl-L-homocysteine + H+ + Menaquinone 8 in the cytosol. S-adenosylmethione:2-demethylmenaquinone methyltransferase, no gene assigned.
- Farnesyl diphosphate + 8 Isopentenyl diphosphate => 8 Diphosphate + Undecaprenyl diphosphate in the cytosol. Undecaprenyl diphosphate synthase (EC 2.5.1, 2.5.1.31, 2.5.1.), encoded by WP_019134351.1.
- Isopentenyl diphosphate <=> Dimethylallyl diphosphate in the cytosol. Isopentenyl-diphosphate D-isomerase (EC 5.3.3.2), encoded by WP_081585105.1.
- H+ + 1-hydroxy-2-methyl-2-(E)-butenyl 4-diphosphate + NADH => H2O + Isopentenyl diphosphate + NAD+ in the cytosol. 1-hydroxy-2-methyl-2-(E)-butenyl 4-diphosphate reductase (ipdp) (EC 1.17.1.2), encoded by WP_019134389.1.
- ATP + Dehydroglycine + 1-deoxy-D-xylulose 5-phosphate + H+ + IscS with bound sulfur + NADPH => 4-Methyl-5-(2-phosphoethyl)-thiazole + AMP + CO2 + 2 H2O + IscS sulfur acceptor protein + NADP+ + Diphosphate in the cytosol. Thiazole phosphate synthesis, no gene assigned.
- 2-Methyl-4-amino-5-hydroxymethylpyrimidine diphosphate + 4-Methyl-5-(2-phosphoethyl)-thiazole + H+ => Diphosphate + Thiamin monophosphate in the cytosol. Thiamine-phosphate diphosphorylase (EC 2.5.1.3), no gene assigned.
- ATP + Thiamin monophosphate => ADP + Thiamine diphosphate in the cytosol. Thiamine-phosphate kinase (EC 2.7.4.16), no gene assigned.
- L-Cysteine + IscS sulfur acceptor protein => L-Alanine + IscS with bound sulfur in the cytosol. ISC Cysteine desulfuration, encoded by WP_019134031.1.
- ATP + GDP => AMP + H+ + Guanosine 3',5'-bis(diphosphate) in the cytosol. GDP diphosphokinase (EC 2.7.6.5), encoded by WP_019134417.1.
- H2O + Guanosine 3',5'-bis(diphosphate) => GDP + Diphosphate in the cytosol. Guanosine-3',5'-bis(diphosphate) 3'-diphosphatase (EC 3.1.7.2), no gene assigned.
- Oxidized glutathione + H+ + NADPH <=> 2 Reduced glutathione + NADP+ in the cytosol. Glutathione oxidoreductase (EC 1.8.1.7), no gene assigned.
- Reduced glutathione + H2O => Cys-Gly + L-Glutamate in the periplasm. Glutathione hydralase (periplasmic) (EC 3.4.19, 3.4.19.13), no gene assigned.
- GTP + H2O => 2-Amino-4-hydroxy-6-(erythro-1,2,3-trihydroxypropyl)dihydropteridine triphosphate + Formate + H+ in the cytosol. GTP cyclohydrolase I (EC 3.5.4.16), encoded by WP_081585182.1.
- 2-Amino-4-hydroxy-6-(erythro-1,2,3-trihydroxypropyl)dihydropteridine triphosphate + H2O => Dihydroneopterin monophosphate + H+ + Diphosphate in the cytosol. Dihydroneopterin triphosphate pyrophosphatase (EC 3.6.1.67), encoded by WP_081585081.1 or WP_081585089.1.
- Dihydroneopterin monophosphate + H2O => Dihydroneopterin + Phosphate in the cytosol. Dihydroneopterin monophosphate dephosphorylase (EC 3.6.1.-), no gene assigned.
- GTP + 3 H2O => 2,5-Diamino-6-(ribosylamino)-4-(3H)-pyrimidinone 5'-phosphate + Formate + 2 H+ + Diphosphate in the cytosol. GTP cyclohydrolase II (25drapp) (EC 3.5.4.25), encoded by WP_051010911.1.
- 2,5-Diamino-6-(ribosylamino)-4-(3H)-pyrimidinone 5'-phosphate + H+ + H2O => 5-Amino-6-(5'-phosphoribosylamino)uracil + Ammonium in the cytosol. Diaminohydroxyphosphoribosylaminopryrimidine deaminase (25drapp) (EC 3.5.4.26), encoded by WP_034579942.1.
- 5-Amino-6-(5'-phosphoribosylamino)uracil + H+ + NADPH => 5-Amino-6-(5'-phosphoribitylamino)uracil + NADP+ in the cytosol. 5-amino-6-(5-phosphoribosylamino)uracil reductase (EC 1.1.1.193), encoded by WP_034579942.1.
- 5-Amino-6-(5'-phosphoribitylamino)uracil + H2O => 4-(1-D-Ribitylamino)-5-aminouracil + Phosphate in the cytosol. Pyrimidine phosphatase (EC 3.1.3.-), no gene assigned.
- ATP + GTP => AMP + Guanosine 3'-diphosphate 5'-triphosphate + H+ in the cytosol. GTP diphosphokinase (EC 2.7.6.5), encoded by WP_019134417.1.
- Guanosine 3'-diphosphate 5'-triphosphate + H2O => H+ + Phosphate + Guanosine 3',5'-bis(diphosphate) in the cytosol. Guanosine-5'-triphosphate,3'-diphosphate diphosphatase (EC 3.6.1.40), encoded by WP_081585143.1.
- 4-Amino-5-hydroxymethyl-2-methylpyrimidine + ATP => 4-Amino-2-methyl-5-phosphomethylpyrimidine + ADP + H+ in the cytosol. Hydroxymethylpyrimidine kinase (ATP) (EC 2.7.1.49), encoded by WP_019133712.1.
- 4-Amino-2-methyl-5-phosphomethylpyrimidine + ATP => 2-Methyl-4-amino-5-hydroxymethylpyrimidine diphosphate + ADP in the cytosol. Phosphomethylpyrimidine kinase (EC 2.7.4.7), encoded by WP_019133712.1.
- H2O + NAD+ => AMP + 2 H+ + NMN in the cytosol. NAD diphosphatase (EC 3.6.1.9), encoded by WP_034578835.1.
- ATP + H+ + NMN => NAD+ + Diphosphate in the cytosol. Nicotinamide-nucleotide adenylyltransferase (EC 2.7.7.18), no gene assigned.
- ATP + NAD+ => ADP + H+ + NADP+ in the cytosol. NAD kinase (EC 2.7.1.23), encoded by WP_019134493.1.
- ATP + Deamino-NAD+ + Ammonium => AMP + H+ + NAD+ + Diphosphate in the cytosol. NAD synthase (nh3) (EC 6.3.1.5), encoded by WP_019133311.1.
- O-Succinylbenzoyl-CoA => CoA + 1,4-Dihydroxy-2-naphthoate in the cytosol. Naphthoate synthase (EC 4.1.3.36), no gene assigned.
- ATP + (R)-Pantothenate => D-4'-Phosphopantothenate + ADP + H+ in the cytosol. Pantothenate kinase (EC 2.7.1.33), encoded by WP_019134260.1.
- N-((R)-4-Phosphopantothenoyl)-L-cysteine + H+ => CO2 + Pantetheine 4'-phosphate in the cytosol. Phosphopantothenoylcysteine decarboxylase (EC 4.1.1.36), encoded by WP_019134312.1.
- ATP + H+ + Pantetheine 4'-phosphate => Dephospho-CoA + Diphosphate in the cytosol. Pantetheine-phosphate adenylyltransferase (EC 2.7.7.3), encoded by WP_019134327.1.
- ATP + Dephospho-CoA => ADP + CoA + H+ in the cytosol. Dephospho-CoA kinase (EC 2.7.1.24), encoded by WP_019134148.1.
- S-Adenosyl-L-methionine + NADPH + L-Tyrosine => P-Cresol + 5'-Deoxyadenosine + Dehydroglycine + H+ + L-Methionine + NADP+ in the cytosol. Tyrosine lyase (EC 4.1.99.19), no gene assigned.
- 5'-Deoxyadenosine + H2O => 5'-deoxyribose + Adenine in the cytosol. 5'-deoxyadenosine nuclosidase, no gene assigned.
- H2O + Pyridoxine 5'-phosphate => Phosphate + Pyridoxine in the cytosol. Pyridoxine 5-phosphate phosphatase (EC 3.1.3.74), encoded by WP_081585204.1.
- ATP + Pyridoxine => ADP + H+ + Pyridoxine 5'-phosphate in the cytosol. Pyridoxine kinase (EC 2.7.1.35), no gene assigned.
- ATP + Pyridoxal => ADP + H+ + Pyridoxal 5'-phosphate in the cytosol. Pyridoxal kinase (EC 2.7.1.35), no gene assigned.
- H2O + Pyridoxal 5'-phosphate => Phosphate + Pyridoxal in the cytosol. Pyridoxal 5-phosphate phosphatase (EC 3.1.3.74), encoded by WP_081585204.1.

Subsystem: Cofactor and Prosthetic Group Biosynthesis